867914.5 (emmamglass/PATHGENN): Starch and sucrose metabolism
Organism: Staphylococcus aureus LAC
13 reactions and 17 genes.
The model file names no subsystems; reactions are grouped by the subsystem or pathway that their identifiers have in BiGG, VMH, KEGG or MetaCyc, so a group may be only a fragment of its pathway.
Identifiers like sax:USA300HOU_2303 are KEGG genes, often of other species, which seem to stand in for this genome's matching genes.

1. Protein-N(pai)-phosphohistidine:sugar N(pai)-phosphotransferase, EC 2.7.1.69
   Maltose + Protein N-pros-phosphohistidine <=> maltose-6-phosphate + Protein histidine  (cytosol)
   Genes: sax:USA300HOU_2303 or vhl:BME96_14850 or sac:SACOL1457 or sam:MW0218

2. R06212, EC 2.7.1.69
   Sucrose + Protein N-pros-phosphohistidine <=> 6-Phosphosucrose + Protein histidine  (cytosol)
   Genes: sau:SA0186 or sam:MW2299

3. Sucrose-Phosphatase, EC 3.1.3.24
   H2O + 6-Phosphosucrose => Phosphate + Sucrose  (cytosol)
   Genes: pdg:BCM40_13665

4. R06088, EC 3.2.1.20, 3.2.1.26, 3.2.1.48
   H2O + Sucrose <=> ALPHA-D-GLUCOSE + FRUCTOSE  (cytosol)
   Genes: dco:SAMEA4475696_1400 or sac:SACOL1551 or sax:USA300HOU_2038

5. maltose glucohydrolase, EC 3.2.1.20
   H2O + Maltose <=> 2 ALPHA-D-GLUCOSE  (cytosol)
   Genes: dco:SAMEA4475696_1400 or sac:SACOL1551

6. Alpha,Alpha-Trehalose-6-Phosphate Phosphoglucohydrolase, EC 3.2.1.122
   H2O + Trehalose 6-phosphate <=> ALPHA-D-GLUCOSE + 6-O-phosphonato-alpha-D-glucopyranose  (cytosol)
   Genes: sax:USA300HOU_0475

7. Hexokinase, EC 2.7.1.1, 2.7.1.4
   FRUCTOSE + ATP <=> ADP + H+ + 6-O-phosphonato-beta-D-fructofuranose  (cytosol)
   Genes: sau:SA1845 or saut:SAI1T1_2014970

8. Beta-Fructofuranosidase, EC 3.2.1.26
   H2O + 6-Phosphosucrose <=> D-glucose-6-phosphate + D-Fructose  (cytosol)
   Genes: sax:USA300HOU_2038

9. rxn11965, EC 2.7.1.69
   TRHL + Protein N-pros-phosphohistidine <=> Trehalose 6-phosphate + Protein histidine  (cytosol)
   Genes: vhl:BME96_14850 or sac:SACOL1457 or sac:SACOL0516

10. D-Glucoside glucohydrolase, EC 3.2.1.21
   D-Glucoside + H2O <=> ROH + D-Glucose  (cytosol)
   Genes: mfol:DXT68_14260

11. Cellobiose Glucohydrolase, EC 3.2.1.21
   CELB + H2O <=> 2 beta-D-Glucose  (cytosol)
   Genes: mfol:DXT68_14260

12. beta-D-Glucose 1-phosphate 1,6-phosphomutase, EC 5.4.2.6
   beta-D-Glucose 1-phosphate <=> beta-D-Glucose 6-phosphate  (cytosol)
   Genes: fse:DI487_13995

13. UDP glucuronic epimerase, EC 5.1.3.6
   UDPglucuronate <=> UDPgalacturonate  (cytosol)
   Genes: deo:CAY53_10930